TRANSPORT, EXTRACELLULAR in an organism or community that the file does not name (part 3 of 8)
Subsystem of model_iCHO2291 (LewisLabUCSD/iCHO3K), a genome-scale metabolic model of an organism or community that the file does not name. It holds 1343 reactions and 325 genes.

316. L-cysteine transport via diffusion (extracellular to cytosol) (CYStec)
   L-cysteine [extracellular space] ⇌ L-cysteine [cytosol]

317. L-cysteine/L-glutamine Na-dependent exchange (Gln-L in) (GLNCYSNaEx)
   Sodium (1+) [extracellular space] + L-cysteine [cytosol] + L-glutamine [extracellular space] → Sodium (1+) [cytosol] + L-cysteine [extracellular space] + L-glutamine [cytosol]
   Genes: 100763902

318. L-cysteine/L-glutamine Na-dependent exchange (Cys-L in) (CYSGLNNaEx)
   Sodium (1+) [extracellular space] + L-cysteine [extracellular space] + L-glutamine [cytosol] → Sodium (1+) [cytosol] + L-cysteine [cytosol] + L-glutamine [extracellular space]
   Genes: 100763902

319. Amino Acid-Polyamine-Organocation (APC) TCDB:2.A.3.8.1 (AAPAOC39)
   L-cysteine [cytosol] + L-serine [extracellular space] ⇌ L-cysteine [extracellular space] + L-serine [cytosol]

320. L-serine/L-cysteine Na-dependent exchange (Cys-L in) (CYSSERNaEx)
   Sodium (1+) [extracellular space] + L-cysteine [extracellular space] + L-serine [cytosol] → Sodium (1+) [cytosol] + L-cysteine [cytosol] + L-serine [extracellular space]
   Genes: (100689351) or (100763902)

321. Amino Acid-Polyamine-Organocation (APC) TCDB:2.A.3.8.1 (AAPAOC50)
   L-cysteine [cytosol] + L-methionine [extracellular space] ⇌ L-cysteine [extracellular space] + L-methionine [cytosol]

322. L-cysteine reversible transport via sodium symport (CYSt4)
   Sodium (1+) [extracellular space] + L-cysteine [extracellular space] → Sodium (1+) [cytosol] + L-cysteine [cytosol]
   Genes: (100769511) or (100689188) or (100769795) or (100751194) or (100758864) or (100769158) or (100762871) or (100762288)

323. Amino Acid-Polyamine-Organocation (APC) TCDB:2.A.3.8.1 (AAPAOC59)
   L-cysteine [cytosol] + L-tryptophan [extracellular space] ⇌ L-cysteine [extracellular space] + L-tryptophan [cytosol]

324. L-cysteine/L-threonine Na-dependent exchange (Cys-L in) (CYSTHRNaEx)
   Sodium (1+) [extracellular space] + L-cysteine [extracellular space] + L-threonine [cytosol] → Sodium (1+) [cytosol] + L-cysteine [cytosol] + L-threonine [extracellular space]
   Genes: (100689351) or (100763902)

325. Amino Acid-Polyamine-Organocation (APC) TCDB:2.A.3.8.1 (AAPAOC69)
   L-cysteine [cytosol] + L-tyrosine [extracellular space] ⇌ L-cysteine [extracellular space] + L-tyrosine [cytosol]

326. Amino Acid-Polyamine-Organocation (APC) TCDB:2.A.3.8.1 (AAPAOC77)
   L-leucine [cytosol] + L-cysteine [extracellular space] ⇌ L-leucine [extracellular space] + L-cysteine [cytosol]
   Genes: 100768667 and 100689315

327. Amino Acid-Polyamine-Organocation (APC) TCDB:2.A.3.8.1 (AAPAOC78)
   L-cysteine [extracellular space] + L-proline [cytosol] ⇌ L-cysteine [cytosol] + L-proline [extracellular space]
   Genes: 100768667 and 100689315

328. Amino Acid-Polyamine-Organocation (APC) TCDB:2.A.3.8.1 (AAPAOC80)
   L-cysteine [extracellular space] + L-valine [cytosol] ⇌ L-cysteine [cytosol] + L-valine [extracellular space]
   Genes: 100768667 and 100689315

329. Amino Acid-Polyamine-Organocation (APC) TCDB:2.A.3.8.1 (AAPAOC81)
   L-cysteine [extracellular space] + L-threonine [cytosol] ⇌ L-cysteine [cytosol] + L-threonine [extracellular space]
   Genes: 100768667 and 100689315

330. Amino Acid-Polyamine-Organocation (APC) TCDB:2.A.3.8.1 (AAPAOC82)
   L-cysteine [extracellular space] + L-homoserine [cytosol] ⇌ L-cysteine [cytosol] + L-homoserine [extracellular space]
   Genes: 100768667 and 100689315

331. Amino Acid-Polyamine-Organocation (APC) TCDB:2.A.3.8.1 (AAPAOC83)
   L-cysteine [extracellular space] + L-isoleucine [cytosol] ⇌ L-cysteine [cytosol] + L-isoleucine [extracellular space]
   Genes: 100768667 and 100689315

332. Y+LAT2 Utilized transport (YLAT2UT16)
   Sodium (1+) [extracellular space] + L-cysteine [cytosol] + Glycine [extracellular space] → Sodium (1+) [cytosol] + Glycine [cytosol] + L-cysteine [extracellular space]
   Genes: 100760403 and 100689315

333. Y+LAT2 Utilized transport (YLAT2UT114)
   Sodium (1+) [extracellular space] + Glycine [cytosol] + L-cysteine [extracellular space] → Sodium (1+) [cytosol] + L-cysteine [cytosol] + Glycine [extracellular space]
   Genes: 100760403 and 100689315

334. Y+LAT2 Utilized transport (YLAT2UT61)
   Sodium (1+) [extracellular space] + L-cysteine [cytosol] + L-methionine [extracellular space] → Sodium (1+) [cytosol] + L-cysteine [extracellular space] + L-methionine [cytosol]
   Genes: 100760403 and 100689315

335. Y+LAT2 Utilized transport (YLAT2UT115)
   Sodium (1+) [extracellular space] + L-cysteine [extracellular space] + L-methionine [cytosol] → Sodium (1+) [cytosol] + L-cysteine [cytosol] + L-methionine [extracellular space]
   Genes: 100760403 and 100689315

336. Y+LAT2 Utilized transport (YLAT2UT76)
   Sodium (1+) [extracellular space] + L-cysteine [cytosol] + L-tryptophan [extracellular space] → Sodium (1+) [cytosol] + L-cysteine [extracellular space] + L-tryptophan [cytosol]
   Genes: 100760403 and 100689315

337. Y+LAT2 Utilized transport (YLAT2UT116)
   Sodium (1+) [extracellular space] + L-cysteine [extracellular space] + L-tryptophan [cytosol] → Sodium (1+) [cytosol] + L-cysteine [cytosol] + L-tryptophan [extracellular space]
   Genes: 100760403 and 100689315

338. Y+LAT2 Utilized transport (YLAT2UT91)
   Sodium (1+) [extracellular space] + L-cysteine [cytosol] + L-phenylalanine [extracellular space] → Sodium (1+) [cytosol] + L-cysteine [extracellular space] + L-phenylalanine [cytosol]
   Genes: 100760403 and 100689315

339. Y+LAT2 Utilized transport (YLAT2UT117)
   Sodium (1+) [extracellular space] + L-cysteine [extracellular space] + L-phenylalanine [cytosol] → Sodium (1+) [cytosol] + L-cysteine [cytosol] + L-phenylalanine [extracellular space]
   Genes: 100760403 and 100689315

340. Y+LAT2 Utilized transport (YLAT2UT106)
   Sodium (1+) [extracellular space] + L-cysteine [cytosol] + L-tyrosine [extracellular space] → Sodium (1+) [cytosol] + L-cysteine [extracellular space] + L-tyrosine [cytosol]
   Genes: 100760403 and 100689315

341. Y+LAT2 Utilized transport (YLAT2UT118)
   Sodium (1+) [extracellular space] + L-cysteine [extracellular space] + L-tyrosine [cytosol] → Sodium (1+) [cytosol] + L-cysteine [cytosol] + L-tyrosine [extracellular space]
   Genes: 100760403 and 100689315

342. Y+LAT2 Utilized transport (YLAT2UT132)
   L-leucine [extracellular space] + Sodium (1+) [extracellular space] + L-cysteine [cytosol] → L-leucine [cytosol] + Sodium (1+) [cytosol] + L-cysteine [extracellular space]
   Genes: 100760403 and 100689315

343. Y+LAT2 Utilized transport (YLAT2UT119)
   L-leucine [cytosol] + Sodium (1+) [extracellular space] + L-cysteine [extracellular space] → L-leucine [extracellular space] + Sodium (1+) [cytosol] + L-cysteine [cytosol]
   Genes: 100760403 and 100689315

344. Y+LAT2 Utilized transport (YLAT2UT147)
   Sodium (1+) [extracellular space] + L-cysteine [cytosol] + L-proline [extracellular space] → Sodium (1+) [cytosol] + L-cysteine [extracellular space] + L-proline [cytosol]
   Genes: 100760403 and 100689315

345. Y+LAT2 Utilized transport (YLAT2UT120)
   Sodium (1+) [extracellular space] + L-cysteine [extracellular space] + L-proline [cytosol] → Sodium (1+) [cytosol] + L-cysteine [cytosol] + L-proline [extracellular space]
   Genes: 100760403 and 100689315

346. Y+LAT2 Utilized transport (YLAT2UT172)
   Sodium (1+) [extracellular space] + L-cysteine [cytosol] + L-valine [extracellular space] → Sodium (1+) [cytosol] + L-cysteine [extracellular space] + L-valine [cytosol]
   Genes: 100760403 and 100689315

347. Y+LAT2 Utilized transport (YLAT2UT121)
   Sodium (1+) [extracellular space] + L-cysteine [extracellular space] + L-valine [cytosol] → Sodium (1+) [cytosol] + L-cysteine [cytosol] + L-valine [extracellular space]
   Genes: 100760403 and 100689315

348. Y+LAT2 Utilized transport (YLAT2UT197)
   Sodium (1+) [extracellular space] + L-cysteine [cytosol] + L-homoserine [extracellular space] → Sodium (1+) [cytosol] + L-cysteine [extracellular space] + L-homoserine [cytosol]
   Genes: 100760403 and 100689315

349. Y+LAT2 Utilized transport (YLAT2UT122)
   Sodium (1+) [extracellular space] + L-cysteine [extracellular space] + L-homoserine [cytosol] → Sodium (1+) [cytosol] + L-cysteine [cytosol] + L-homoserine [extracellular space]
   Genes: 100760403 and 100689315

350. Y+LAT2 Utilized transport (YLAT2UT212)
   Sodium (1+) [extracellular space] + L-cysteine [cytosol] + L-isoleucine [extracellular space] → Sodium (1+) [cytosol] + L-cysteine [extracellular space] + L-isoleucine [cytosol]
   Genes: 100760403 and 100689315

351. Y+LAT2 Utilized transport (YLAT2UT123)
   Sodium (1+) [extracellular space] + L-cysteine [extracellular space] + L-isoleucine [cytosol] → Sodium (1+) [cytosol] + L-cysteine [cytosol] + L-isoleucine [extracellular space]
   Genes: 100760403 and 100689315

352. Amino Acid-Polyamine-Organocation (APC) TCDB:2.A.3.8.15 (AAPAOC111)
   L-cysteine [cytosol] + L-lysinium(1+) [extracellular space] → L-cysteine [extracellular space] + L-lysinium(1+) [cytosol]
   Genes: 100760403 and 100689315

353. Y+LAT2 Utilized transport (YLAT2UT258)
   Sodium (1+) [extracellular space] + L-cysteine [extracellular space] + L-lysinium(1+) [cytosol] → Sodium (1+) [cytosol] + L-cysteine [cytosol] + L-lysinium(1+) [extracellular space]
   Genes: 100760403 and 100689315

354. Amino Acid-Polyamine-Organocation (APC) TCDB:2.A.3.8.15 (AAPAOC142)
   L-cysteine [cytosol] + Ornithine [extracellular space] → Ornithine [cytosol] + L-cysteine [extracellular space]
   Genes: 100760403 and 100689315

355. Y+LAT2 Utilized transport (YLAT2UT260)
   Sodium (1+) [extracellular space] + Ornithine [cytosol] + L-cysteine [extracellular space] → Sodium (1+) [cytosol] + L-cysteine [cytosol] + Ornithine [extracellular space]
   Genes: 100760403 and 100689315

356. Amino Acid-Polyamine-Organocation (APC) TCDB:2.A.3.8.15 (AAPAOC157)
   L-cysteine [cytosol] + L-histidine [extracellular space] → L-cysteine [extracellular space] + L-histidine [cytosol]
   Genes: 100760403 and 100689315

357. Y+LAT2 Utilized transport (YLAT2UT261)
   Sodium (1+) [extracellular space] + L-cysteine [extracellular space] + L-histidine [cytosol] → Sodium (1+) [cytosol] + L-cysteine [cytosol] + L-histidine [extracellular space]
   Genes: 100760403 and 100689315

358. Amino Acid-Polyamine-Organocation (APC) TCDB:2.A.3.8.15 (AAPAOC173)
   L-cysteine [cytosol] + L-citrulline [extracellular space] → L-cysteine [extracellular space] + L-citrulline [cytosol]
   Genes: 100760403 and 100689315

359. Citruline transport (CITRte)
   L-citrulline [cytosol] ⇌ L-citrulline [extracellular space]

360. Citruline/ornithine carrier, extracellular (CITRORNte)
   L-citrulline [cytosol] + Ornithine [extracellular space] ⇌ Ornithine [cytosol] + L-citrulline [extracellular space]

361. Y+LAT2 Utilized transport (YLAT2UT3)
   L-lysinium(1+) [extracellular space] + L-citrulline [cytosol] ⇌ L-lysinium(1+) [cytosol] + L-citrulline [extracellular space]
   Genes: 100760403 and 100689315

362. Y+LAT2 Utilized transport (YLAT2UT8)
   L-citrulline [cytosol] + L-histidine [extracellular space] ⇌ L-histidine [cytosol] + L-citrulline [extracellular space]
   Genes: 100760403 and 100689315

363. Amino Acid-Polyamine-Organocation (APC) TCDB:2.A.3.8.15 (AAPAOC165)
   Glycine [cytosol] + L-citrulline [extracellular space] → Glycine [extracellular space] + L-citrulline [cytosol]
   Genes: 100760403 and 100689315

364. Y+LAT2 Utilized transport (YLAT2UT223)
   Sodium (1+) [extracellular space] + Glycine [extracellular space] + L-citrulline [cytosol] → Sodium (1+) [cytosol] + Glycine [cytosol] + L-citrulline [extracellular space]
   Genes: 100760403 and 100689315

365. Amino Acid-Polyamine-Organocation (APC) TCDB:2.A.3.8.15 (AAPAOC167)
   L-glutamine [cytosol] + L-citrulline [extracellular space] → L-glutamine [extracellular space] + L-citrulline [cytosol]
   Genes: 100760403 and 100689315

366. Y+LAT2 Utilized transport (YLAT2UT228)
   Sodium (1+) [extracellular space] + L-alanine [extracellular space] + L-citrulline [cytosol] → Sodium (1+) [cytosol] + L-alanine [cytosol] + L-citrulline [extracellular space]
   Genes: 100760403 and 100689315

367. Amino Acid-Polyamine-Organocation (APC) TCDB:2.A.3.8.15 (AAPAOC168)
   L-serine [cytosol] + L-citrulline [extracellular space] → L-serine [extracellular space] + L-citrulline [cytosol]
   Genes: 100760403 and 100689315

368. Y+LAT2 Utilized transport (YLAT2UT233)
   Sodium (1+) [extracellular space] + L-glutamine [extracellular space] + L-citrulline [cytosol] → Sodium (1+) [cytosol] + L-glutamine [cytosol] + L-citrulline [extracellular space]
   Genes: 100760403 and 100689315

369. Amino Acid-Polyamine-Organocation (APC) TCDB:2.A.3.8.15 (AAPAOC169)
   L-methionine [cytosol] + L-citrulline [extracellular space] → L-citrulline [cytosol] + L-methionine [extracellular space]
   Genes: 100760403 and 100689315

370. Y+LAT2 Utilized transport (YLAT2UT237)
   Sodium (1+) [extracellular space] + L-serine [extracellular space] + L-citrulline [cytosol] → Sodium (1+) [cytosol] + L-serine [cytosol] + L-citrulline [extracellular space]
   Genes: 100760403 and 100689315

371. Amino Acid-Polyamine-Organocation (APC) TCDB:2.A.3.8.15 (AAPAOC170)
   L-tryptophan [cytosol] + L-citrulline [extracellular space] → L-citrulline [cytosol] + L-tryptophan [extracellular space]
   Genes: 100760403 and 100689315

372. Y+LAT2 Utilized transport (YLAT2UT242)
   Sodium (1+) [extracellular space] + L-citrulline [cytosol] + L-methionine [extracellular space] → Sodium (1+) [cytosol] + L-methionine [cytosol] + L-citrulline [extracellular space]
   Genes: 100760403 and 100689315

373. Amino Acid-Polyamine-Organocation (APC) TCDB:2.A.3.8.15 (AAPAOC171)
   L-phenylalanine [cytosol] + L-citrulline [extracellular space] → L-citrulline [cytosol] + L-phenylalanine [extracellular space]
   Genes: 100760403 and 100689315

374. Y+LAT2 Utilized transport (YLAT2UT247)
   Sodium (1+) [extracellular space] + L-citrulline [cytosol] + L-tryptophan [extracellular space] → Sodium (1+) [cytosol] + L-tryptophan [cytosol] + L-citrulline [extracellular space]
   Genes: 100760403 and 100689315

375. Amino Acid-Polyamine-Organocation (APC) TCDB:2.A.3.8.15 (AAPAOC172)
   L-tyrosine [cytosol] + L-citrulline [extracellular space] → L-citrulline [cytosol] + L-tyrosine [extracellular space]
   Genes: 100760403 and 100689315

376. Y+LAT2 Utilized transport (YLAT2UT252)
   Sodium (1+) [extracellular space] + L-citrulline [cytosol] + L-phenylalanine [extracellular space] → Sodium (1+) [cytosol] + L-phenylalanine [cytosol] + L-citrulline [extracellular space]
   Genes: 100760403 and 100689315

377. Amino Acid-Polyamine-Organocation (APC) TCDB:2.A.3.8.15 (AAPAOC174)
   L-leucine [cytosol] + L-citrulline [extracellular space] → L-leucine [extracellular space] + L-citrulline [cytosol]
   Genes: 100760403 and 100689315

378. Y+LAT2 Utilized transport (YLAT2UT257)
   Sodium (1+) [extracellular space] + L-citrulline [cytosol] + L-tyrosine [extracellular space] → Sodium (1+) [cytosol] + L-tyrosine [cytosol] + L-citrulline [extracellular space]
   Genes: 100760403 and 100689315

379. Amino Acid-Polyamine-Organocation (APC) TCDB:2.A.3.8.15 (AAPAOC175)
   L-proline [cytosol] + L-citrulline [extracellular space] → L-citrulline [cytosol] + L-proline [extracellular space]
   Genes: 100760403 and 100689315

380. Y+LAT2 Utilized transport (YLAT2UT262)
   Sodium (1+) [extracellular space] + L-cysteine [extracellular space] + L-citrulline [cytosol] → Sodium (1+) [cytosol] + L-cysteine [cytosol] + L-citrulline [extracellular space]
   Genes: 100760403 and 100689315

381. Amino Acid-Polyamine-Organocation (APC) TCDB:2.A.3.8.15 (AAPAOC176)
   L-asparagine [cytosol] + L-citrulline [extracellular space] → L-asparagine [extracellular space] + L-citrulline [cytosol]
   Genes: 100760403 and 100689315

382. Y+LAT2 Utilized transport (YLAT2UT275)
   Sodium (1+) [extracellular space] + Ornithine [cytosol] + L-asparagine [extracellular space] → Sodium (1+) [cytosol] + L-asparagine [cytosol] + Ornithine [extracellular space]
   Genes: 100760403 and 100689315

383. Amino Acid-Polyamine-Organocation (APC) TCDB:2.A.3.8.15 (AAPAOC144)
   L-asparagine [cytosol] + Ornithine [extracellular space] → Ornithine [cytosol] + L-asparagine [extracellular space]
   Genes: 100760403 and 100689315

384. Y+LAT2 Utilized transport (YLAT2UT276)
   Sodium (1+) [extracellular space] + L-asparagine [extracellular space] + L-histidine [cytosol] → Sodium (1+) [cytosol] + L-asparagine [cytosol] + L-histidine [extracellular space]
   Genes: 100760403 and 100689315

385. Amino Acid-Polyamine-Organocation (APC) TCDB:2.A.3.8.15 (AAPAOC160)
   L-asparagine [cytosol] + L-histidine [extracellular space] → L-asparagine [extracellular space] + L-histidine [cytosol]
   Genes: 100760403 and 100689315

386. Y+LAT2 Utilized transport (YLAT2UT277)
   Sodium (1+) [extracellular space] + L-asparagine [extracellular space] + L-citrulline [cytosol] → Sodium (1+) [cytosol] + L-asparagine [cytosol] + L-citrulline [extracellular space]
   Genes: 100760403 and 100689315

387. Major Facilitator(MFS) TCDB:2.A.1.44.1 (ASN_Lte)
   L-asparagine [extracellular space] ⇌ L-asparagine [cytosol]
   Genes: 100757617

388. L-serine/L-asparagine Na-dependent exchange (Ser-L in) (SERASNNaEx)
   Sodium (1+) [extracellular space] + L-asparagine [cytosol] + L-serine [extracellular space] → Sodium (1+) [cytosol] + L-asparagine [extracellular space] + L-serine [cytosol]
   Genes: 100763902

389. Dopamine reversible transport in via sodium symport (1:2) (DOPAt4_2_r)
   2 Sodium (1+) [extracellular space] + dopaminium(1+) [extracellular space] ⇌ 2 Sodium (1+) [cytosol] + dopaminium(1+) [cytosol]
   Genes: (100773003) or (100774258)

390. Dopamine uniport (DOPAtu)
   dopaminium(1+) [extracellular space] ⇌ dopaminium(1+) [cytosol]
   Genes: 100761164

391. Dopamine secretion via secretory vesicle (ATP driven) (DOPAVESSEC)
   2 H2O [cytosol] + 2 ATP(4-) [cytosol] + 3 dopaminium(1+) [cytosol] → 2 proton [cytosol] + 2 ADP(3-) [cytosol] + 2 hydrogenphosphate [cytosol] + 3 dopaminium(1+) [extracellular space]
   Genes: (100755842) or (100774860)

392. fatty acid electroneutral transport (FATP1t)
   Sodium (1+) [cytosol] + Hexadecanoate (n-C16:0) [cytosol] ⇌ Sodium (1+) [extracellular space] + Hexadecanoate (n-C16:0) [extracellular space]
   Genes: (100752129) or (100765865) or (100774950) or (100754190) or (100765567) or (100774029)

393. fatty acid transport via diffusion (HDCAtr)
   Hexadecanoate (n-C16:0) [extracellular space] ⇌ Hexadecanoate (n-C16:0) [cytosol]
   Genes: (100774950) or (100774029)

394. ATP-binding Cassette (ABC) TCDB:3.A.1.211.1 (HDCAabc)
   H2O [cytosol] + ATP(4-) [cytosol] + Hexadecanoate (n-C16:0) [cytosol] → proton [cytosol] + ADP(3-) [cytosol] + hydrogenphosphate [cytosol] + Hexadecanoate (n-C16:0) [extracellular space]

395. uptake of Hexadecanoate by the enterocytes (PALFATPtc), EC 6.2.1.3
   ATP(4-) [cytosol] + Coenzyme A [cytosol] + Hexadecanoate (n-C16:0) [extracellular space] → AMP(2-) [cytosol] + Diphosphate(3-) [cytosol] + Palmitoyl-CoA (n-C16:0CoA) [cytosol]
   Genes: 100765865

396. D-aspartate transport via Na, H symport and K antiport (ASPDt6)
   proton [extracellular space] + 3 Sodium (1+) [extracellular space] + potassium [cytosol] + D-aspartate(1-) [extracellular space] → proton [cytosol] + 3 Sodium (1+) [cytosol] + potassium [extracellular space] + D-aspartate(1-) [cytosol]
   Genes: (100760895) or (100767052) or (100770833) or (100752285) or (100689464)

397. D-aspartate transport, extracellular (ASPDTDe)
   D-aspartate(1-) [cytosol] ⇌ D-aspartate(1-) [extracellular space]

398. H+/K+ gastric/non-gastric P-ATPase and ABC ATPase (HKt), EC 3.6.3.10, 3.6.3.12
   H2O [cytosol] + ATP(4-) [cytosol] + potassium [extracellular space] → ADP(3-) [cytosol] + hydrogenphosphate [cytosol] + proton [extracellular space] + potassium [cytosol]
   Genes: ((100767384) and (100750430)) or ((100750430) and (100765522))

399. L-aspartate transport via Na, H symport and K antiport (ASPt6)
   proton [extracellular space] + 3 Sodium (1+) [extracellular space] + potassium [cytosol] + L-aspartate(1-) [extracellular space] → proton [cytosol] + 3 Sodium (1+) [cytosol] + L-aspartate(1-) [cytosol] + potassium [extracellular space]
   Genes: (100760895) or (100752285) or (100689464) or (100770833) or (100767052)

400. diffusion of aspartate into blood (ASPte)
   L-aspartate(1-) [cytosol] ⇌ L-aspartate(1-) [extracellular space]

401. aspartate intake by system ASCT-1 transporter (ASPPROASCT1)
   Sodium (1+) [extracellular space] + L-proline [cytosol] + L-aspartate(1-) [extracellular space] → Sodium (1+) [cytosol] + L-aspartate(1-) [cytosol] + L-proline [extracellular space]
   Genes: 100689351

402. fatty acid electroneutral transport (FATP2t)
   Sodium (1+) [cytosol] + octadecenoate (n-C18:1); cis-9-Octadecenoate [cytosol] ⇌ Sodium (1+) [extracellular space] + octadecenoate (n-C18:1); cis-9-Octadecenoate [extracellular space]
   Genes: (100774950) or (100765865)

403. L-carnitine inward transport by Na+ symport (CRNtuNa)
   Sodium (1+) [extracellular space] + L-Carnitine [extracellular space] → Sodium (1+) [cytosol] + L-Carnitine [cytosol]
   Genes: (100755796) or (100753777)

404. L-carnitine reversible transport (CRNt)
   L-Carnitine [extracellular space] ⇌ L-Carnitine [cytosol]
   Genes: 100755796

405. L-carnitine outward transport (H+ antiport) (CRNtHa)
   proton [extracellular space] + L-Carnitine [cytosol] → proton [cytosol] + L-Carnitine [extracellular space]
   Genes: (100762019) or (100755213)

406. fatty acid electroneutral transport (FATP3t)
   Sodium (1+) [cytosol] + octadecanoate (n-C18:0) [cytosol] ⇌ Sodium (1+) [extracellular space] + octadecanoate (n-C18:0) [extracellular space]
   Genes: (100774950) or (100765865)

407. cytidine transport in via sodium symport (CYTDt4)
   Sodium (1+) [extracellular space] + Cytidine [extracellular space] → Sodium (1+) [cytosol] + Cytidine [cytosol]
   Genes: (100751684) or (100774101)

408. cytidine facilated transport in cytosol (CYTDt)
   Cytidine [extracellular space] ⇌ Cytidine [cytosol]
   Genes: (100761966) or (100754792)

409. fatty acid electroneutral transport (FATP4t)
   Sodium (1+) [cytosol] + arachidate [cytosol] ⇌ Sodium (1+) [extracellular space] + arachidate [extracellular space]
   Genes: 100765567

410. Uptake of arachidate by the enterocytes (ARACHFATPc)
   ATP(4-) [cytosol] + Coenzyme A [cytosol] + arachidate [extracellular space] → AMP(2-) [cytosol] + Diphosphate(3-) [cytosol] + arachidyl coenzyme A [cytosol]
   Genes: 100774950 or 100754190 or 100752129 or 100765865

411. fatty acid transport via diffusion (ARACHt)
   arachidate [extracellular space] ⇌ arachidate [cytosol]

412. cytidine transport (1:2 Na/cytd cotransport) (CYTDt5)
   2 Sodium (1+) [extracellular space] + Cytidine [extracellular space] → 2 Sodium (1+) [cytosol] + Cytidine [cytosol]
   Genes: 100758335

413. fatty acid electroneutral transport (FATP5t)
   Sodium (1+) [cytosol] + arachidonate [cytosol] ⇌ Sodium (1+) [extracellular space] + arachidonate [extracellular space]
   Genes: 100765567

414. fatty acid transport via diffusion (ARACHDt2)
   arachidonate [extracellular space] ⇌ arachidonate [cytosol]
   Genes: 100765567

415. ATP-binding Cassette (ABC) TCDB:3.A.1.211.1 (ARACHDabc)
   H2O [cytosol] + ATP(4-) [cytosol] + arachidonate [cytosol] → proton [cytosol] + ADP(3-) [cytosol] + hydrogenphosphate [cytosol] + arachidonate [extracellular space]

416. fatty acid electroneutral transport (FATP6t)
   Sodium (1+) [cytosol] + adrenic acid; 7Z,10Z,13Z,16Z-docosatetraenoic acid [cytosol] ⇌ Sodium (1+) [extracellular space] + adrenic acid; 7Z,10Z,13Z,16Z-docosatetraenoic acid [extracellular space]
   Genes: (100752129) or (100765865) or (100774950) or (100754190) or (100765567) or (100774029)

417. fatty acid transport via diffusion (ADRNt)
   adrenic acid; 7Z,10Z,13Z,16Z-docosatetraenoic acid [extracellular space] ⇌ adrenic acid; 7Z,10Z,13Z,16Z-docosatetraenoic acid [cytosol]

418. fatty acid electroneutral transport (FATP7t)
   Sodium (1+) [cytosol] + cervonic acid, C22:6 n-3 [cytosol] ⇌ Sodium (1+) [extracellular space] + cervonic acid, C22:6 n-3 [extracellular space]
   Genes: (100752129) or (100765865) or (100774950) or (100754190) or (100765567) or (100774029)

419. fatty acid transport via diffusion (CRVNCtr)
   cervonic acid, C22:6 n-3 [extracellular space] ⇌ cervonic acid, C22:6 n-3 [cytosol]

420. fatty acid electroneutral transport (FATP8t)
   Sodium (1+) [cytosol] + Lignocerate; Tetracosanoic acid [cytosol] ⇌ Sodium (1+) [extracellular space] + Lignocerate; Tetracosanoic acid [extracellular space]
   Genes: (100752129) or (100765865) or (100774950) or (100754190) or (100765567) or (100774029)

421. fatty acid transport via diffusion (LGNCt)
   Lignocerate; Tetracosanoic acid [extracellular space] ⇌ Lignocerate; Tetracosanoic acid [cytosol]
   Genes: 100754190

422. ATP-binding Cassette (ABC) TCDB:3.A.1.211.1 (LGNCabc)
   H2O [cytosol] + ATP(4-) [cytosol] + Lignocerate; Tetracosanoic acid [cytosol] → proton [cytosol] + ADP(3-) [cytosol] + hydrogenphosphate [cytosol] + Lignocerate; Tetracosanoic acid [extracellular space]

423. fatty acid electroneutral transport (FATP9t)
   Sodium (1+) [cytosol] + Nervonate; cis-15-Tetracosenoate [cytosol] ⇌ Sodium (1+) [extracellular space] + Nervonate; cis-15-Tetracosenoate [extracellular space]
   Genes: (100752129) or (100765865) or (100774950) or (100754190) or (100765567) or (100774029)

424. D-fructose transport via sodium cotransport (FRUt4)
   Sodium (1+) [extracellular space] + D-Fructose [extracellular space] ⇌ Sodium (1+) [cytosol] + D-Fructose [cytosol]
   Genes: (100758999) or (100750825)

425. D-fructose transport in via uniport (FRUt1r)
   D-Fructose [extracellular space] ⇌ D-Fructose [cytosol]
   Genes: (100750908) or (100756706) or (100773299) or (100761956) or (100752981)

426. galactose transport via sodium symport (GALt4)
   Sodium (1+) [extracellular space] + D-Galactose [extracellular space] ⇌ Sodium (1+) [cytosol] + D-Galactose [cytosol]
   Genes: 100767281

427. galactose transport (uniport) (GALt1r)
   D-Galactose [extracellular space] ⇌ D-Galactose [cytosol]
   Genes: (100753506) or (100750908) or (100770570) or (100761956) or (100774864)

428. D-galactose transport via proton symport (GALt2_2)
   2 proton [extracellular space] + D-Galactose [extracellular space] ⇌ 2 proton [cytosol] + D-Galactose [cytosol]
   Genes: 100767281

429. galactose transport via sodium symport (GALt4_2)
   2 Sodium (1+) [extracellular space] + D-Galactose [extracellular space] ⇌ 2 Sodium (1+) [cytosol] + D-Galactose [cytosol]
   Genes: 100767281

430. glucose transport via sodium symport (GLCt4)
   Sodium (1+) [extracellular space] + D-glucose [extracellular space] ⇌ Sodium (1+) [cytosol] + D-glucose [cytosol]
   Genes: (100770888) or (100759273) or (100758999) or (100750825)

431. glucose transport (uniport) (GLCt1r)
   D-glucose [extracellular space] ⇌ D-glucose [cytosol]
   Genes: (100753506) or (100750908) or (100770570) or (100766656) or (100769228) or (100773299) or (100761956) or (100752981) or (100774864) or (100769616)

432. D-glucose transport in via proton symport (GLCt2_2)
   2 proton [extracellular space] + D-glucose [extracellular space] ⇌ 2 proton [cytosol] + D-glucose [cytosol]
   Genes: 100767281

433. D-glucose transport in via proton symport (GLCt2r)
   proton [extracellular space] + D-glucose [extracellular space] ⇌ proton [cytosol] + D-glucose [cytosol]
   Genes: (100767281) or (100750542)

434. glucose transport via sodium symport (GLCt4_2)
   2 Sodium (1+) [extracellular space] + D-glucose [extracellular space] ⇌ 2 Sodium (1+) [cytosol] + D-glucose [cytosol]
   Genes: (100767281) or (100770888)

435. Glutamine transport (Na, H coupled) (GLNtN1)
   proton [cytosol] + 2 Sodium (1+) [extracellular space] + L-glutamine [extracellular space] ⇌ proton [extracellular space] + 2 Sodium (1+) [cytosol] + L-glutamine [cytosol]
   Genes: (100767098) or (100754504)

436. Amino Acid-Polyamine-Organocation (APC) TCDB:2.A.3.8.1 (AAPAOC1)
   L-glutamine [cytosol] + Glycine [extracellular space] ⇌ Glycine [cytosol] + L-glutamine [extracellular space]

437. Transport of L-Glutamine into the intestinal cells by ATB0 transporter (GLNATB0tc)
   2 Sodium (1+) [extracellular space] + Chloride [extracellular space] + L-glutamine [extracellular space] → 2 Sodium (1+) [cytosol] + Chloride [cytosol] + L-glutamine [cytosol]
   Genes: 100751194

438. Amino Acid-Polyamine-Organocation (APC) TCDB:2.A.3.8.1 (AAPAOC25)
   L-glutamine [extracellular space] + L-methionine [cytosol] ⇌ L-glutamine [cytosol] + L-methionine [extracellular space]

439. Amino Acid-Polyamine-Organocation (APC) TCDB:2.A.3.8.1 (AAPAOC26)
   L-glutamine [extracellular space] + L-tryptophan [cytosol] ⇌ L-glutamine [cytosol] + L-tryptophan [extracellular space]

440. Amino Acid-Polyamine-Organocation (APC) TCDB:2.A.3.8.1 (AAPAOC27)
   L-glutamine [extracellular space] + L-phenylalanine [cytosol] ⇌ L-glutamine [cytosol] + L-phenylalanine [extracellular space]

441. Amino Acid-Polyamine-Organocation (APC) TCDB:2.A.3.8.1 (AAPAOC28)
   L-glutamine [extracellular space] + L-tyrosine [cytosol] ⇌ L-glutamine [cytosol] + L-tyrosine [extracellular space]

442. Amino Acid-Polyamine-Organocation (APC) TCDB:2.A.3.8.1 (AAPAOC29)
   L-leucine [cytosol] + L-glutamine [extracellular space] ⇌ L-leucine [extracellular space] + L-glutamine [cytosol]

443. Amino Acid-Polyamine-Organocation (APC) TCDB:2.A.3.8.1 (AAPAOC30)
   L-glutamine [extracellular space] + L-proline [cytosol] ⇌ L-glutamine [cytosol] + L-proline [extracellular space]

444. Amino Acid-Polyamine-Organocation (APC) TCDB:2.A.3.8.1 (AAPAOC32)
   L-glutamine [extracellular space] + L-valine [cytosol] ⇌ L-glutamine [cytosol] + L-valine [extracellular space]

445. Amino Acid-Polyamine-Organocation (APC) TCDB:2.A.3.8.1 (AAPAOC33)
   L-glutamine [extracellular space] + L-homoserine [cytosol] ⇌ L-glutamine [cytosol] + L-homoserine [extracellular space]

446. Amino Acid-Polyamine-Organocation (APC) TCDB:2.A.3.8.1 (AAPAOC34)
   L-glutamine [extracellular space] + L-isoleucine [cytosol] ⇌ L-glutamine [cytosol] + L-isoleucine [extracellular space]

447. Y+LAT2 Utilized transport (YLAT2UT10)
   Sodium (1+) [extracellular space] + L-glutamine [cytosol] + Glycine [extracellular space] → Sodium (1+) [cytosol] + Glycine [cytosol] + L-glutamine [extracellular space]
   Genes: 100760403 and 100689315

448. L-serine/L-glutamine Na-dependent exchange (Gln-L in) (GLNSERNaEx)
   Sodium (1+) [extracellular space] + L-glutamine [extracellular space] + L-serine [cytosol] → Sodium (1+) [cytosol] + L-glutamine [cytosol] + L-serine [extracellular space]
   Genes: 100763902

449. Y+LAT2 Utilized transport (YLAT2UT56)
   Sodium (1+) [extracellular space] + L-glutamine [cytosol] + L-methionine [extracellular space] → Sodium (1+) [cytosol] + L-glutamine [extracellular space] + L-methionine [cytosol]
   Genes: 100760403 and 100689315

450. L-glutamine reversible transport via sodium symport (GLNt4)
   Sodium (1+) [extracellular space] + L-glutamine [extracellular space] → Sodium (1+) [cytosol] + L-glutamine [cytosol]
   Genes: (100769511) or (100689188) or (100769795) or (100751194) or (100758864) or (100769158) or (100762871) or (100762288)

451. Y+LAT2 Utilized transport (YLAT2UT71)
   Sodium (1+) [extracellular space] + L-glutamine [cytosol] + L-tryptophan [extracellular space] → Sodium (1+) [cytosol] + L-glutamine [extracellular space] + L-tryptophan [cytosol]
   Genes: 100760403 and 100689315

452. L-threonine/L-glutamine Na-dependent exchange (Gln-L in) (GLNTHRNaEx)
   Sodium (1+) [extracellular space] + L-glutamine [extracellular space] + L-threonine [cytosol] → Sodium (1+) [cytosol] + L-glutamine [cytosol] + L-threonine [extracellular space]
   Genes: 100763902

453. Y+LAT2 Utilized transport (YLAT2UT86)
   Sodium (1+) [extracellular space] + L-glutamine [cytosol] + L-phenylalanine [extracellular space] → Sodium (1+) [cytosol] + L-glutamine [extracellular space] + L-phenylalanine [cytosol]
   Genes: 100760403 and 100689315

454. Y+LAT2 Utilized transport (YLAT2UT34)
   Sodium (1+) [extracellular space] + Glycine [cytosol] + L-glutamine [extracellular space] → Sodium (1+) [cytosol] + L-glutamine [cytosol] + Glycine [extracellular space]
   Genes: 100760403 and 100689315

455. Y+LAT2 Utilized transport (YLAT2UT101)
   Sodium (1+) [extracellular space] + L-glutamine [cytosol] + L-tyrosine [extracellular space] → Sodium (1+) [cytosol] + L-glutamine [extracellular space] + L-tyrosine [cytosol]
   Genes: 100760403 and 100689315

456. Y+LAT2 Utilized transport (YLAT2UT35)
   Sodium (1+) [extracellular space] + L-glutamine [extracellular space] + L-methionine [cytosol] → Sodium (1+) [cytosol] + L-glutamine [cytosol] + L-methionine [extracellular space]
   Genes: 100760403 and 100689315

457. Y+LAT2 Utilized transport (YLAT2UT126)
   L-leucine [extracellular space] + Sodium (1+) [extracellular space] + L-glutamine [cytosol] → L-leucine [cytosol] + Sodium (1+) [cytosol] + L-glutamine [extracellular space]
   Genes: 100760403 and 100689315

458. Y+LAT2 Utilized transport (YLAT2UT36)
   Sodium (1+) [extracellular space] + L-glutamine [extracellular space] + L-tryptophan [cytosol] → Sodium (1+) [cytosol] + L-glutamine [cytosol] + L-tryptophan [extracellular space]
   Genes: 100760403 and 100689315

459. Y+LAT2 Utilized transport (YLAT2UT141)
   Sodium (1+) [extracellular space] + L-glutamine [cytosol] + L-proline [extracellular space] → Sodium (1+) [cytosol] + L-glutamine [extracellular space] + L-proline [cytosol]
   Genes: 100760403 and 100689315

460. Y+LAT2 Utilized transport (YLAT2UT37)
   Sodium (1+) [extracellular space] + L-glutamine [extracellular space] + L-phenylalanine [cytosol] → Sodium (1+) [cytosol] + L-glutamine [cytosol] + L-phenylalanine [extracellular space]
   Genes: 100760403 and 100689315

461. Y+LAT2 Utilized transport (YLAT2UT166)
   Sodium (1+) [extracellular space] + L-glutamine [cytosol] + L-valine [extracellular space] → Sodium (1+) [cytosol] + L-glutamine [extracellular space] + L-valine [cytosol]
   Genes: 100760403 and 100689315

462. Y+LAT2 Utilized transport (YLAT2UT38)
   Sodium (1+) [extracellular space] + L-glutamine [extracellular space] + L-tyrosine [cytosol] → Sodium (1+) [cytosol] + L-glutamine [cytosol] + L-tyrosine [extracellular space]
   Genes: 100760403 and 100689315

463. Y+LAT2 Utilized transport (YLAT2UT191)
   Sodium (1+) [extracellular space] + L-glutamine [cytosol] + L-homoserine [extracellular space] → Sodium (1+) [cytosol] + L-glutamine [extracellular space] + L-homoserine [cytosol]
   Genes: 100760403 and 100689315

464. Y+LAT2 Utilized transport (YLAT2UT39)
   L-leucine [cytosol] + Sodium (1+) [extracellular space] + L-glutamine [extracellular space] → L-leucine [extracellular space] + Sodium (1+) [cytosol] + L-glutamine [cytosol]
   Genes: 100760403 and 100689315

465. Y+LAT2 Utilized transport (YLAT2UT206)
   Sodium (1+) [extracellular space] + L-glutamine [cytosol] + L-isoleucine [extracellular space] → Sodium (1+) [cytosol] + L-glutamine [extracellular space] + L-isoleucine [cytosol]
   Genes: 100760403 and 100689315

466. Y+LAT2 Utilized transport (YLAT2UT40)
   Sodium (1+) [extracellular space] + L-glutamine [extracellular space] + L-proline [cytosol] → Sodium (1+) [cytosol] + L-glutamine [cytosol] + L-proline [extracellular space]
   Genes: 100760403 and 100689315

467. Amino Acid-Polyamine-Organocation (APC) TCDB:2.A.3.8.15 (AAPAOC105)
   L-glutamine [cytosol] + L-lysinium(1+) [extracellular space] → L-glutamine [extracellular space] + L-lysinium(1+) [cytosol]
   Genes: 100760403 and 100689315

468. Y+LAT2 Utilized transport (YLAT2UT41)
   Sodium (1+) [extracellular space] + L-glutamine [extracellular space] + L-valine [cytosol] → Sodium (1+) [cytosol] + L-glutamine [cytosol] + L-valine [extracellular space]
   Genes: 100760403 and 100689315

469. Amino Acid-Polyamine-Organocation (APC) TCDB:2.A.3.8.15 (AAPAOC136)
   L-glutamine [cytosol] + Ornithine [extracellular space] → Ornithine [cytosol] + L-glutamine [extracellular space]
   Genes: 100760403 and 100689315